Shewanella_oneidensis_MR-1_SEED_model (yw595/SEED): beta-Alanine metabolism
Organism: Shewanella oneidensis
3 reactions and 3 genes.
The model file names no subsystems; reactions are grouped by the subsystem or pathway that their identifiers have in BiGG, VMH, KEGG or MetaCyc, so a group may be only a fragment of its pathway.

reaction | equation | compartment | EC | gene rule | PMID
3-Oxopropanoate:NAD+ oxidoreductase (decarboxylating, | NAD + CoA + 3-Oxopropanoate ⇌ NADH + CO2 + Acetyl-CoA | cytosol | 1.2.1.18 | peg.1510 | -
L-Alanine:3-oxopropanoate aminotransferase | L-Alanine + 3-Oxopropanoate ⇌ Pyruvate + beta-Alanine | cytosol | 2.6.1.18 | peg.3156 | -
(R)-Pantoate:beta-alanine ligase (AMP-forming) | ATP + beta-Alanine + Pantoate → PPi + AMP + PAN | cytosol | 6.3.2.1 | peg.788 | -

Genes: peg.1510, peg.3156, peg.788